One subsystem of OptFlux repository model recon2, a genome-scale metabolic model of an organism that the file does not name: 2 reactions.

1. Pyridoxamine:oxygen oxidoreductase (deaminating) Vitamin B6 metabolism EC:1.4.3.5
   Pyridoxamine + O2 + H2O <-> Hydrogen peroxide + Ammonium + Pyridoxal  (cytoplasm)

2. Pyridoxine:oxygen oxidoreductase (deaminating) Vitamin B6 metabolism EC:1.1.3.12
   Pyridoxine + O2 <-> Hydrogen peroxide + Pyridoxal  (cytoplasm)

Subsystem: Vitamin B6 metabolism